Chloroalkane and chloroalkene degradation in Legionella pneumophila 2300/99 Alcoy
Subsystem of 423212.4 (emmamglass/PATHGENN), a genome-scale metabolic model of Legionella pneumophila 2300/99 Alcoy. It holds 8 reactions and 13 genes.
The model file names no subsystems; reactions are grouped by the subsystem or pathway that their identifiers have in BiGG, VMH, KEGG or MetaCyc, so a group may be only a fragment of its pathway.
Identifiers like ome:OLMES_3894 are KEGG genes, often of other species, which seem to stand in for this genome's matching genes.

- cis-1,3-Dichloropropene + H2O <=> cis-3-Chloro-2-propene-1-ol + H+ + Cl- in the cytosol. cis-1,3-Dichloropropene chlorohydrolase (EC 3.8.1.5), encoded by ome:OLMES_3894 or dia:Dtpsy_1592.
- Dutch liquid + H2O <=> 2-Chloroethanol + H+ + Cl- in the cytosol. 1,2-Dichloroethane halidohydrolase (EC 3.8.1.5), encoded by ome:OLMES_3894 or dia:Dtpsy_1592.
- trans-1,3-Dichloropropene + H2O <=> trans-3-Chloro-2-propene-1-ol + H+ + Cl- in the cytosol. trans-1,3-Dichloropropene chlorohydrolase (EC 3.8.1.5), encoded by ome:OLMES_3894 or dia:Dtpsy_1592.
- Pyrroloquinoline-quinone + 2-Chloroethanol => 2-Chloroethanal + PQQH2 in the cytosol. 2-Chloroethanol:Cytochrome C Oxidoreductase (EC 1.1.2.8), encoded by bid:Bind_1201.
- 2-Chloroethanal + H2O + NAD <=> Chloroacetic acid + NADH + 2 H+ in the cytosol. Chloroacetaldehyde:NAD+ oxidoreductase (EC 1.2.1.-, 1.2.1.3), encoded by bxe:Bxe_A0172 or lpf:lpl1304.
- NAD + cis-3-Chloro-2-propene-1-ol <=> cis-3-Chloroallyl aldehyde + NADH + H+ in the cytosol. cis-3-Chloro-2-propene-1-ol:NAD+ oxidoreductase (EC 1.1.1.1), encoded by ret:RHE_CH02884 or hya:HY04AAS1_1631 or rpb:RPB_1148 or lpc:LPC_1984 or reh:H16_B1699.
- H2O + cis-3-Chloroallyl aldehyde => cis-3-Chloroacrylic acid + 3 H+ in the cytosol. rxn06890 (EC 1.2.1.3), encoded by bxe:Bxe_A0172 or lpf:lpl1304.
- Ethyne + H2O + ATP + H+ + Reducedferredoxin <=> Ethylene + ADP + Phosphate + Oxidizedferredoxin in the cytosol. Reduced Ferredoxin:Acetylene Oxidoreductase (Atp-Hydrolysing) (EC 1.18.6.1), encoded by cbol:CGC65_01890 or dsx:GD604_12490 or rva:Rvan_3556.

Genes: ome:OLMES_3894, dia:Dtpsy_1592, ret:RHE_CH02884, hya:HY04AAS1_1631, rpb:RPB_1148, lpc:LPC_1984, reh:H16_B1699, cbol:CGC65_01890, dsx:GD604_12490, rva:Rvan_3556, bxe:Bxe_A0172, lpf:lpl1304, bid:Bind_1201